Pathway: Biosynthesis of nucleotide sugars - Cucumis sativus (cucumber)
KEGG pathway csv01250
Organism: Cucumis sativus (cucumber) (Eukaryotes > Plants > Eudicots > Cucumber family)
Derived from the reference map by orthology, which does not show that the pathway is active here.
Class: Pathway map

## UDP-GlcNAc biosynthesis, eukaryotes, Fru-6P => UDP-GlcNAc (module M00892, complete in this genome)
Step 1: D-Fructose 6-phosphate => D-Glucosamine 6-phosphate. L-Glutamine + D-Fructose 6-phosphate <=> L-Glutamate + D-Glucosamine 6-phosphate (R00768, EC 2.6.1.16). Catalysed by glutamine---fructose-6-phosphate transaminase (isomerizing): 101222628.
Step 2: D-Glucosamine 6-phosphate => N-Acetyl-D-glucosamine 6-phosphate. Acetyl-CoA + D-Glucosamine 6-phosphate <=> CoA + N-Acetyl-D-glucosamine 6-phosphate (R02058, EC 2.3.1.4). Catalysed by glucosamine-phosphate N-acetyltransferase: 101205054.
Step 3: N-Acetyl-D-glucosamine 6-phosphate <=> N-Acetyl-alpha-D-glucosamine 1-phosphate (R08193, EC 5.4.2.3). Catalysed by phosphoacetylglucosamine mutase: 101222058.
Step 4: N-Acetyl-alpha-D-glucosamine 1-phosphate => UDP-N-acetyl-alpha-D-glucosamine. UTP + N-Acetyl-alpha-D-glucosamine 1-phosphate <=> Diphosphate + UDP-N-acetyl-alpha-D-glucosamine (R00416, EC 2.7.7.23). Catalysed by UDP-N-acetylglucosamine/UDP-N-acetylgalactosamine diphosphorylase: 101204428.

## UDP-Glc biosynthesis, Glc => UDP-Glc (module M00549, complete in this genome)
Step 1: alpha-D-Glucose => alpha-D-Glucose 6-phosphate. ATP + alpha-D-Glucose <=> ADP + alpha-D-Glucose 6-phosphate (R01786, EC 2.7.1.1). Catalysed by hexokinase: 101208701, 101215511, 101216058, 101218300, 101219491, 101221598.
Step 2: alpha-D-Glucose 6-phosphate => D-Glucose 1-phosphate. D-Glucose 1-phosphate <=> alpha-D-Glucose 6-phosphate (R00959, EC 5.4.2.2). Catalysed by phosphoglucomutase: 101209451, 101218883.
Step 3: D-Glucose 1-phosphate => UDP-glucose. UTP + D-Glucose 1-phosphate <=> Diphosphate + UDP-glucose (R00289, EC 2.7.7.64, 2.7.7.9). Catalysed by UTP--glucose-1-phosphate uridylyltransferase: 101214883, 101220298; UDP-sugar pyrophosphorylase: 101202798.

## UDP-Xyl/L-Ara biosynthesis, UDP-Glc => UDP-Xyl => UDP-L-Ala (module M00997, complete in this genome)
Step 1: UDP-glucose => UDP-glucuronate. UDP-glucose + H2O + 2 NAD+ <=> UDP-glucuronate + 2 NADH + 2 H+ (R00286, EC 1.1.1.22). Catalysed by UDPglucose 6-dehydrogenase: 101203157, 101206505, 101222306, 116401645.
Step 2: UDP-glucuronate => UDP-D-xylose. UDP-glucuronate <=> UDP-D-xylose + CO2 (R01384, EC 4.1.1.35). Catalysed by UDP-glucuronate decarboxylase: 101204038, 101205773, 101210360, 101219906, 101222435, 116405496; UDP-apiose/xylose synthase: 101202932.
Step 3: UDP-D-xylose <=> UDP-L-arabinose. UDP-L-arabinose <=> UDP-D-xylose (R01473, EC 5.1.3.5). Catalysed by UDP-arabinose 4-epimerase: 101207951, 101214131.

## UDP-L-Rha biosynthesis, UDP-Glc => UDP-L-Rha (module M01021, complete in this genome)
Step 1: UDP-glucose => UDP-4-dehydro-6-deoxy-D-glucose. UDP-glucose <=> UDP-4-dehydro-6-deoxy-D-glucose + H2O (R00293, EC 4.2.1.76). Catalysed by UDP-glucose 4,6-dehydratase: 101208780, 101214230.
Step 2: UDP-4-dehydro-6-deoxy-D-glucose <=> UDP-4-keto-rhamnose (R08704, EC 1.1.1.-, 5.1.3.-). Catalysed by 3,5-epimerase/4-reductase: 101205821.
Step 3: UDP-4-keto-rhamnose => UDP-L-rhamnose. UDP-4-keto-rhamnose + NADPH + H+ <=> UDP-L-rhamnose + NADP+ (R08705, EC 1.1.1.-). Catalysed by 3,5-epimerase/4-reductase: 101205821.

## UDP-GlcA biosynthesis, myo-inositol => GlcA => UDP-GlcA (module M00994, complete in this genome)
Step 1: myo-Inositol => D-Glucuronate. myo-Inositol + Oxygen <=> D-Glucuronate + H2O (R01184, EC 1.13.99.1). Catalysed by inositol oxygenase: 101202978, 101217386, 101221451.
Step 2: D-Glucuronate => D-Glucuronate 1-phosphate. ATP + D-Glucuronate <=> ADP + D-Glucuronate 1-phosphate (R01476, EC 2.7.1.43). Catalysed by glucuronokinase: 101220205.
Step 3: D-Glucuronate 1-phosphate => UDP-glucuronate. UTP + D-Glucuronate 1-phosphate <=> Diphosphate + UDP-glucuronate (R01381, EC 2.7.7.64). Catalysed by UDP-sugar pyrophosphorylase: 101202798.

## GDP-Man biosynthesis, Man => GDP-Man (module M01015, complete in this genome)
Step 1: D-Mannose => D-Mannose 6-phosphate. ATP + D-Mannose <=> ADP + D-Mannose 6-phosphate (R01326, EC 2.7.1.1). Catalysed by hexokinase: 101208701, 101215511, 101216058, 101218300, 101219491, 101221598.
Step 2: D-Mannose 6-phosphate <=> D-Mannose 1-phosphate (R01818, EC 5.4.2.8). Catalysed by phosphomannomutase: 101212422.
Step 3: D-Mannose 1-phosphate => GDP-mannose. GTP + D-Mannose 1-phosphate <=> Diphosphate + GDP-mannose (R00885, EC 2.7.7.13). Catalysed by mannose-1-phosphate guanylyltransferase: 101211496, 101213901, 101220533.

## UDP-L-Ara biosynthesis, L-Ala => UDP-L-Ala (module M00998, complete in this genome)
Step 1: L-Arabinose => beta-L-Arabinose 1-phosphate. ATP + L-Arabinose <=> ADP + beta-L-Arabinose 1-phosphate (R01754, EC 2.7.1.46). Catalysed by L-arabinokinase: 101209596, 101218758.
Step 2: beta-L-Arabinose 1-phosphate => UDP-L-arabinose. UTP + beta-L-Arabinose 1-phosphate <=> Diphosphate + UDP-L-arabinose (R03077, EC 2.7.7.64). Catalysed by UDP-sugar pyrophosphorylase: 101202798.

## GDP-L-Fuc biosynthesis, GDP-Man => GDP-L-Fuc (module M01016, complete in this genome)
Step 1: GDP-mannose => GDP-4-dehydro-6-deoxy-D-mannose. GDP-mannose <=> GDP-4-dehydro-6-deoxy-D-mannose + H2O (R00888, EC 4.2.1.47). Catalysed by GDPmannose 4,6-dehydratase: 101208005.
Step 2: GDP-4-dehydro-6-deoxy-D-mannose => GDP-L-fucose. GDP-L-fucose + NADP+ <=> GDP-4-dehydro-6-deoxy-D-mannose + NADPH + H+ (R05692, EC 1.1.1.271). Catalysed by GDP-L-fucose synthase: 101216327.

## GDP-L-Fuc biosynthesis, L-Fuc => GDP-L-Fuc (module M01001, complete in this genome)
Step 1: L-Fucose => L-Fucose 1-phosphate. ATP + L-Fucose <=> ADP + L-Fucose 1-phosphate (R03161, EC 2.7.1.52). Catalysed by fucokinase / fucose-1-phosphate guanylyltransferase: 101204338.
Step 2: L-Fucose 1-phosphate => GDP-L-fucose. GTP + L-Fucose 1-phosphate <=> Diphosphate + GDP-L-fucose (R01951, EC 2.7.7.30). Catalysed by fucokinase / fucose-1-phosphate guanylyltransferase: 101204338.

## CMP-KDO biosynthesis, ribulose-5P => CMP-KDO (module M00063, partly present)
Step 1: D-Ribulose 5-phosphate => D-Arabinose 5-phosphate. D-Arabinose 5-phosphate <=> D-Ribulose 5-phosphate (R01530, EC 5.3.1.13). Catalysed by arabinose-5-phosphate isomerase: 101221581.
Step 2: D-Arabinose 5-phosphate => 3-Deoxy-D-manno-octulosonate 8-phosphate. 3-Deoxy-D-manno-octulosonate 8-phosphate + Orthophosphate <=> Phosphoenolpyruvate + D-Arabinose 5-phosphate + H2O (R03254, EC 2.5.1.55). Catalysed by 2-dehydro-3-deoxyphosphooctonate aldolase (KDO 8-P synthase): 101217858.
Step 3: 3-Deoxy-D-manno-octulosonate 8-phosphate => 3-Deoxy-D-manno-octulosonate. Reaction R03350. No gene is listed for this step.
Step 4: 3-Deoxy-D-manno-octulosonate => CMP-3-deoxy-D-manno-octulosonate. CTP + 3-Deoxy-D-manno-octulosonate <=> Diphosphate + CMP-3-deoxy-D-manno-octulosonate (R03351, EC 2.7.7.38). Catalysed by 3-deoxy-manno-octulosonate cytidylyltransferase (CMP-KDO synthetase): 101204753.

## Further reactions
D-Fructose 6-phosphate <=> D-Mannose 6-phosphate. D-Mannose 6-phosphate <=> D-Fructose 6-phosphate (R00772, EC 5.3.1.8). Catalysed by mannose-6-phosphate isomerase: 101220595, 101223130.
N-Acetyl-alpha-D-galactosamine 1-phosphate => UDP-N-acetyl-D-galactosamine. UTP + N-Acetyl-alpha-D-galactosamine 1-phosphate <=> Diphosphate + UDP-N-acetyl-D-galactosamine (R10183, EC 2.7.7.83). Catalysed by UDP-N-acetylglucosamine/UDP-N-acetylgalactosamine diphosphorylase: 101204428.
N-Acetyl-D-glucosamine => N-Acetyl-D-glucosamine 6-phosphate. ATP + N-Acetyl-D-glucosamine <=> ADP + N-Acetyl-D-glucosamine 6-phosphate (R01201, EC 2.7.1.59). Catalysed by N-acetylglucosamine kinase: 101206888, 101213612.
alpha-D-Galactose 1-phosphate => UDP-alpha-D-galactose. UDP-glucose + alpha-D-Galactose 1-phosphate <=> D-Glucose 1-phosphate + UDP-alpha-D-galactose (R00955, EC 2.7.7.12). Catalysed by UDPglucose--hexose-1-phosphate uridylyltransferase: 101208525.
UDP-glucuronate <=> UDP-D-galacturonate (R01385, EC 5.1.3.6). Catalysed by UDP-glucuronate 4-epimerase: 101209058, 101210949, 101214888, 101215329, 101216154, 101217921.
UDP-glucose <=> UDP-alpha-D-galactose (R00291, EC 5.1.3.2). Catalysed by UDP-glucose 4-epimerase: 101203400, 101205820, 101209558.
D-Glucose 1-phosphate => ADP-glucose. ATP + D-Glucose 1-phosphate <=> Diphosphate + ADP-glucose (R00948, EC 2.7.7.27). Catalysed by glucose-1-phosphate adenylyltransferase: 101204159, 101208605, 101208904, 101216573, 101221562.
GDP-mannose <=> GDP-L-galactose (R00889, EC 5.1.3.18). Catalysed by GDP-D-mannose 3', 5'-epimerase: 101222554.
GDP-mannose <=> GDP-L-gulose (R07672, EC 5.1.3.18). Catalysed by GDP-D-mannose 3', 5'-epimerase: 101222554.
alpha-D-Glucose 6-phosphate <=> D-Fructose 6-phosphate (R13199, EC 5.3.1.9). Catalysed by glucose-6-phosphate isomerase: 101217944, 101222586.
UDP-glucose => UDP-6-sulfoquinovose. UDP-glucose + Sulfite <=> UDP-6-sulfoquinovose + H2O (R05775, EC 3.13.1.1). Catalysed by UDP-sulfoquinovose synthase: 101208634.
UDP-glucuronate => UDP-apiose. UDP-glucuronate <=> UDP-apiose + CO2 (R01386). Catalysed by UDP-apiose/xylose synthase: 101202932.
UDP-L-arabinose <=> UDP-L-arabinofuranose (R09009, EC 5.4.99.30). Catalysed by reversibly glycosylated polypeptide / UDP-arabinopyranose mutase: 101203952, 101207713, 101219143, 101221070, 101221524.
D-Fructose => D-Fructose 6-phosphate. ATP + D-Fructose <=> ADP + D-Fructose 6-phosphate (R00760, EC 2.7.1.1, 2.7.1.4). Catalysed by hexokinase: 101208701, 101215511, 101216058, 101218300, 101219491, 101221598; fructokinase: 101212568, 101213366, 101213621.
D-Glucosamine => D-Glucosamine 6-phosphate. ATP + D-Glucosamine <=> ADP + D-Glucosamine 6-phosphate (R01961, EC 2.7.1.1). Catalysed by hexokinase: 101208701, 101215511, 101216058, 101218300, 101219491, 101221598.
D-Galacturonate => 1-Phospho-alpha-D-galacturonate. ATP + D-Galacturonate <=> ADP + 1-Phospho-alpha-D-galacturonate (R01980, EC 2.7.1.44). Catalysed by galacturonokinase: 101205994.
N-Acetyl-D-galactosamine => N-Acetyl-alpha-D-galactosamine 1-phosphate. N-Acetyl-D-galactosamine + ATP <=> N-Acetyl-alpha-D-galactosamine 1-phosphate + ADP (R08967, EC 2.7.1.157). Catalysed by N-acetylgalactosamine kinase: 101222674.

## Modules complete in this genome
UDP-Glc biosynthesis, Glc => UDP-Glc (M00549)
UDP-GlcNAc biosynthesis, eukaryotes, Fru-6P => UDP-GlcNAc (M00892)
UDP-L-Ara biosynthesis, L-Ala => UDP-L-Ala (M00998)
GDP-L-Fuc biosynthesis, GDP-Man => GDP-L-Fuc (M01016)
UDP-Xyl/L-Ara biosynthesis, UDP-Glc => UDP-Xyl => UDP-L-Ala (M00997)
UDP-GlcA/GalA biosynthesis, UDP-Glc => UDP-GlcA => UDP-GalA (M00999)
UDP-L-Rha biosynthesis, UDP-Glc => UDP-L-Rha (M01021)
UDP-GlcA biosynthesis, myo-inositol => GlcA => UDP-GlcA (M00994)
UDP-GlcNAc biosynthesis, GlcNAc => UDP-GlcNAc (M01003)
GDP-Man biosynthesis, Man => GDP-Man (M01015)
GDP-L-Fuc biosynthesis, L-Fuc => GDP-L-Fuc (M01001)
GDP-Man biosynthesis, Fru-6P => GDP-Man (M01000)
